One subsystem of AGORA2 Bacillus atrophaeus C89, a genome-scale metabolic model of Bacillus atrophaeus C89, version 2.01: 22 reactions and 43 genes.

1. aldehyde dehydrogenase (aminoacetaldehyde, nad[c]), EC 1.2.1.3
   Aminoacetaldehyde + H2O + NAD+ <-> Glycine + 2 H+ + NADH  (cytosol)
   Genes: UY9_RS06420 or WP_003326441.1 or WP_003327962.1 or UY9_RS16550 or UY9_RS07440 or WP_003328354.1 or WP_003326192.1 or UY9_RS04805

2. Acyl-CoA hydrolase
   Acyl coenzyme A + H2O <-> R total + CoA + 2 H+  (cytosol)
   Genes: UY9_RS11645

3. (R)-Acetoin racemase
   (R)-Acetoin <-> (S)-Acetoin  (cytosol)
   Genes: WP_003328990.1 or UY9_RS19755 or UY9_RS08335

4. (S)-alpha-hydroxyglutarate dehydrogenase
   NAD+ + (S)-2-Hydroxyglutarate <-> 2-Oxoglutarate + H+ + NADH  (cytosol)
   Genes: WP_004429705.1

5. 2-Oxogluterate synthase, EC 1.2.4.2, 1.8.1.4, 2.3.1.61
   CO2 + NADH + Succinyl-CoA -> 2-Oxoglutarate + CoA + NAD+  (cytosol)
   Genes: UY9_RS04775 or UY9_RS04780

6. alcohol dehydrogenase (glycerol), EC 1.1.1.1
   D-Glyceraldehyde + H+ + NADH <-> Glycerol + NAD+  (cytosol)
   Genes: WP_003327930.1 or WP_003327856.1 or UY9_RS05655 or WP_003326009.1 or WP_003327219.1

7. alcohol dehydrogenase (butanol), EC 1.1.1.-
   butanol + NAD+ <-> Butanal + H+ + NADH  (cytosol)
   Genes: unknown gene and (UY9_RS10665 or AAHT65_RS01500 [WP_003327188.1] or WP_003327189.1 or UY9_RS10670)

8. Lactaldehyde Dehydrogenase, EC 1.2.1.22
   H2O + (S)-lactaldehyde + NAD+ -> 2 H+ + L-lactate + NADH  (cytosol)
   Genes: UY9_RS10765 and UY9_RS10765

9. S lactate acetaldehyde lyase formate forming
   L-lactate -> Acetaldehyde + Formate  (cytosol)
   Genes: UY9_RS06605

10. acetaldehyde dehydrogenase (acetylating), EC 1.2.1.10
   Acetaldehyde + CoA + NAD+ <-> Acetyl-CoA + H+ + NADH  (cytosol)

11. Acetyl-CoA:carbon-dioxide ligase (ADP-forming), EC 6.4.1.2
   Acetyl-CoA + Carboxybiotin-carboxyl-carrier protein -> Holocarboxylase (biotin covalent bound to Lys residue of apoC) + Malonyl-CoA  (cytosol)
   Genes: (UY9_RS00865 or UY9_RS02955) and (UY9_RS02955 or UY9_RS00870)

12. phosphotransacetylase, EC 2.3.1.8
   Acetyl-CoA + phosphate <-> Acetyl phosphate + CoA  (cytosol)
   Genes: UY9_RS07520 or pta [WP_003326463.1]

13. acetate kinase, EC 2.7.2.1
   Acetate + ATP <-> Acetyl phosphate + ADP  (cytosol)
   Genes: UY9_RS00795 or AAHT65_RS00305 [WP_003325085.1]

14. acylphosphatase (2), EC 3.6.1.7
   Acetyl phosphate + H2O -> Acetate + H+ + phosphate  (cytosol)
   Genes: UY9_RS17675

15. L-Lactate dehydrogenase, irreversible
   2 Ferricytochrome c + L-lactate -> 2 Ferrocytochrome C + 2 H+ + Pyruvate  (cytosol)
   Genes: WP_003328025.1 or UY9_RS14630

16. 2-aceto-2-hydroxybutanoate synthase, EC 2.2.1.6
   2-Oxobutanoate + H+ + Pyruvate -> (S)-2-Aceto-2-hydroxybutanoate + CO2  (cytosol)
   Genes: WP_003326653.1 or WP_003325201.1

17. pyruvate oxidase, EC 1.2.2.2
   H2O + Pyruvate + Ubiquinone-8 -> Acetate + CO2 + Ubiquinol-8  (cytosol)
   Genes: UY9_RS15430

18. pyruvate oxidase, EC 1.2.3.3
   H+ + O2 + phosphate + Pyruvate -> Acetyl phosphate + CO2 + Hydrogen peroxide  (cytosol)
   Genes: AAHT65_RS09370 [WP_004430420.1]

19. L-Lactate dehydrogenase (ubiquinone), EC 1.1.2.3
   L-lactate + Ubiquinone-8 -> Pyruvate + Ubiquinol-8  (cytosol)
   Genes: WP_003328025.1 or UY9_RS14630

20. L-Lactate dehydrogenase (menaquinone), EC 1.1.2.3
   L-lactate + Menaquinone 8 -> Menaquinol 8 + Pyruvate  (cytosol)
   Genes: WP_003328025.1 or UY9_RS14630

21. Malic Enzyme (NADP), EC 1.1.1.40
   L-malate + NADP+ -> CO2 + NADPH + Pyruvate  (cytosol)
   Genes: UY9_RS00860

22. Methylglyoxal Synthase, EC 4.2.3.3
   Dihydroxyacetone phosphate -> methylglyoxal + phosphate  (cytosol)
   Genes: mgsA [WP_003325628.1] or UY9_RS04085

Subsystem: Pyruvate metabolism